Xenobiotics metabolism in Streptococcus sanguinis SK115
Subsystem of AGORA2 Streptococcus sanguinis SK115, a genome-scale metabolic model of Streptococcus sanguinis SK115, version 2.01. It holds 33 reactions and 35 genes.

1. alcophosphamide:NAD+ oxidoreductase (APOR)
   Aldophosphamide + proton + Nicotinamide adenine dinucleotide - reduced <=> Alcophosphamide + Nicotinamide adenine dinucleotide  (cytosol)
   Genes: HMPREF9382_RS00425 or WP_002907143.1 or WP_002898647.1 or HMPREF9382_RS02235 or HMPREF9382_RS04895 or HMPREF9382_RS06765

2. 2-carboxybenzaldehyde dehydrogenase (CBZALDDH)
   Water + Nicotinamide adenine dinucleotide + o-Formylbenzoic acid <=> 2 proton + Nicotinamide adenine dinucleotide - reduced + Phthalate  (cytosol)
   Genes: WP_002906543.1 or HMPREF9382_RS07935

3. 2-Hydroxy-6-oxo-6-(2-carboxyphenyl)-hexa-2,4-dienoate hydrolase (HOHDNTH)
   2-Hydroxy-6-oxo-6-(2-carboxyphenyl)-hexa-2,4-dienoate + Water <=> proton + 2-Oxopent-4-enoate + Phthalate  (cytosol)
   Genes: HMPREF9382_RS04675

4. 2-Hydroxy-6-oxo-(2-aminophenyl)-hexa-2,4-dienoate benzoylhydrolase (HOAPHDBH)
   2-Hydroxy-6-oxo-(2-aminophenyl)-hexa-2,4-dienoate + Water <=> anthranilate + proton + 2-Oxopent-4-enoate  (cytosol)
   Genes: HMPREF9382_RS04675

5. 2-Hydroxy-6-oxo-octa-2,4-dienoate acylhydrolase (HOODAH)
   2-Hydroxy-6-oxo-octa-2,4-dienoate + Water <=> proton + 2-Oxopent-4-enoate + Propionate  (cytosol)
   Genes: HMPREF9382_RS04675

6. cis-3-Chloro-2-propene-1-ol:NAD+ oxidoreductase (CLPOR)
   cis-3-Chloro-2-propene-1-ol + Nicotinamide adenine dinucleotide <=> cis-3-Chloroallyl aldehyde + proton + Nicotinamide adenine dinucleotide - reduced  (cytosol)
   Genes: HMPREF9382_RS06765 or HMPREF9382_RS04895 or HMPREF9382_RS02235 or WP_002898647.1 or WP_002907143.1 or HMPREF9382_RS00425

7. Cyromazine hydrolase (CMZNH)
   Cyclopropylmelamine + Water + proton <=> N-Cyclopropylammeline + Ammonium  (cytosol)
   Genes: HMPREF9382_RS09485

8. N-Cyclopropylammeline Hydrolase (CPAMLNH)
   N-Cyclopropylammeline + Water + proton <=> N-Cyclopropylammelide + Ammonium  (cytosol)
   Genes: HMPREF9382_RS09485

9. N-Cyclopropylammelide Hydrolase (CPALDH)
   N-Cyclopropylammelide + Water + proton <=> Cyanuric acid + Cyclopropylamine  (cytosol)
   Genes: HMPREF9382_RS09485

10. Dichloromethane chloride-lyase (chloride-hydrolysing) (DCMTHCL)
   Dichloromethane + Water <=> 2 Hydrochloric Acid + formaldehyde  (cytosol)
   Genes: HMPREF9382_RS08015 or WP_032916260.1

11. formaldehyde:NAD+ oxidoreductase (mycothiol-formylating) (FALDOR)
   formaldehyde + Mycothiol + Nicotinamide adenine dinucleotide <=> proton + Nicotinamide adenine dinucleotide - reduced + S-Formylmycothiol  (cytosol)
   Genes: HMPREF9382_RS07935 or WP_002906543.1

12. 5,6-dihydro-5-fluorouracil amidohydrolase (DHFUAH)
   5,6-Dihydro-5-fluorouracil + Water <=> alpha-Fluoro-beta-ureidopropionic acid + proton  (cytosol)
   Genes: HMPREF9382_RS06215 or HMPREF9382_RS09400 or HMPREF9382_RS05825 or HMPREF9382_RS06220 or HMPREF9382_RS05830 or HMPREF9382_RS09405 or HMPREF9382_RS09410 or HMPREF9382_RS08655 or HMPREF9382_RS08640 or HMPREF9382_RS08650 or HMPREF9382_RS08645

13. 5-deoxy-5-fluorocytidine aminohydrolase (DOFCAH)
   5-Deoxy-5-fluorocytidine + Water + proton <=> 5-Deoxy-5-fluorouridine + Ammonium  (cytosol)
   Genes: HMPREF9382_RS05575

14. 5-fluorouridine monophosphate:diphosphate phospho-alpha-D-ribosyl-transferase (FUMNPRT)
   5-Fluorouracil + proton + 5-Phospho-alpha-D-ribose 1-diphosphate <=> 5-Fluorouridine monophosphate + Diphosphate  (cytosol)
   Genes: purF or HMPREF9382_RS02425

15. Trichloroethanol:NAD+ Oxidoreductase (HMR_7038), EC 1.1.1.1
   Chloral Hydrate + proton + Nicotinamide adenine dinucleotide - reduced => Trichloroethanol + Water + Nicotinamide adenine dinucleotide  (cytosol)
   Genes: HMPREF9382_RS04895 or WP_002898647.1 or HMPREF9382_RS02235 or HMPREF9382_RS06765 or WP_002907143.1 or HMPREF9382_RS00425

16. 4-Hydroxymethylsalicylaldehyde: NAD+ Oxidoreductase (HMSALDOR)
   2-Hydroxy-4-hydroxymethyl-benzaldehyde + Water + Nicotinamide adenine dinucleotide <=> 4-Hydroxymethylsalicylate + 2 proton + Nicotinamide adenine dinucleotide - reduced  (cytosol)
   Genes: HMPREF9382_RS07935 or WP_002906543.1

17. 1-Hydroxy-2-naphthaldehyde: NAD+ Oxidoreductase (HNALDOR)
   1-Hydroxy-2-naphthaldehyde + Water + Nicotinamide adenine dinucleotide <=> 1-Hydroxy-2-naphthoate + 2 proton + Nicotinamide adenine dinucleotide - reduced  (cytosol)
   Genes: WP_002906543.1 or HMPREF9382_RS07935

18. 4-hydroxy-5-phenyltetrahydro-1,3-oxazin-2-one:NAD+ oxidoreductase (HPTHOOR)
   4-Hydroxy-5-phenyltetrahydro-1,3-oxazin-2-one + Nicotinamide adenine dinucleotide <=> 5-Phenyl-1,3-oxazinane-2,4-dione + proton + Nicotinamide adenine dinucleotide - reduced  (cytosol)
   Genes: HMPREF9382_RS00425 or WP_002907143.1 or WP_002898647.1 or HMPREF9382_RS02235 or HMPREF9382_RS04895 or HMPREF9382_RS06765

19. 4-Isopropenyl-2-oxy-cyclohexanecarboxyl-CoA Hydrolase (IPOCHCCOAH)
   4-Isopropenyl-2-ketocyclohexane-1-carboxyl-CoA + Water <=> 3-Isopropenylpimelyl-CoA + proton  (cytosol)
   Genes: HMPREF9382_RS04675

20. ATP:kanamycin 3-O-phosphotransferase (KNMCNPT)
   ATP + Kanamycin A <=> ADP + Kanamycin 3-phosphate  (cytosol)
   Genes: HMPREF9382_RS10995

21. ATP:5-methyldeoxycytidine-5-phosphate phosphotransferase (MDOCPPT)
   ATP + Deoxy-5-methylcytidylate <=> 5-Methyldeoxycytidine diphosphate + ADP  (cytosol)
   Genes: pyrH

22. 3-Methylsalicylaldehyde: NAD+ Oxidoreductase (MSALDOR)
   Water + 2-Hydroxy-3-methylbenzaldehyde + Nicotinamide adenine dinucleotide <=> 3-Methylsalicylate + 2 proton + Nicotinamide adenine dinucleotide - reduced  (cytosol)
   Genes: HMPREF9382_RS07935 or WP_002906543.1

23. 1-Naphthaldehyde: NAD+ Oxidoreductase (NPTHALDOR)
   1-Naphthaldehyde + Water + Nicotinamide adenine dinucleotide <=> alpha-Naphthoic acid + 2 proton + Nicotinamide adenine dinucleotide - reduced  (cytosol)
   Genes: WP_002906543.1 or HMPREF9382_RS07935

24. 2-Naphthaldehyde: NAD+ Oxidoreductase (NPTHLTOR)
   2-Naphthaldehyde + Water + Nicotinamide adenine dinucleotide <=> beta-Naphthoic acid + 2 proton + Nicotinamide adenine dinucleotide - reduced  (cytosol)
   Genes: HMPREF9382_RS07935 or WP_002906543.1

25. 6-oxocyclohex-1-ene-1-carbonyl-CoA hydrolase (decyclizing) (OCHCCOAH)
   6-Ketoxycyclohex-1-ene-1-carboxyl-CoA + 2 Water <=> 3-Hydroxypimelyl-CoA + proton  (cytosol)
   Genes: HMPREF9382_RS04675

26. 6-Oxo-2-hydroxy-7-(4-chlorophenyl)-3,8,8-trichloroocta-2E,4E,7E-trienoate hydrolase (OHTCOTH)
   6-Oxo-2-hydroxy-7-(4-chlorophenyl)-3,8,8-trichloroocta-2E,4E,7E- trienoate + Water <=> 2-(4-Chlorophenyl)-3,3-dichloropropenoate + proton + 2-Hydroxy-3-chloropenta-2,4-dienoate  (cytosol)
   Genes: HMPREF9382_RS04675

27. Penicillin hydrolase (PCNH)
   Water + Penicillin <=> proton + Penicilloic acid  (cytosol)
   Genes: HMPREF9382_RS06215 or HMPREF9382_RS05825 or HMPREF9382_RS09400 or HMPREF9382_RS06220 or HMPREF9382_RS05830 or HMPREF9382_RS09405 or HMPREF9382_RS09410 or HMPREF9382_RS08655 or HMPREF9382_RS08650 or HMPREF9382_RS08640 or HMPREF9382_RS08645

28. Penicillin G Hydrolase (PNCLNH)
   Water + Penicillin G => Benzylpenicilloic acid + proton  (cytosol)
   Genes: HMPREF9382_RS05830 or HMPREF9382_RS06215 or HMPREF9382_RS09400 or HMPREF9382_RS05825 or HMPREF9382_RS06220 or HMPREF9382_RS08640 or HMPREF9382_RS08650 or HMPREF9382_RS08645 or HMPREF9382_RS09405 or HMPREF9382_RS09410 or HMPREF9382_RS08655

29. 2-phenyl-1,3-propanediol monocarbamate:NAD+ oxidoreductase (PPDMCOR)
   2-Phenyl-1,3-propanediol monocarbamate + Nicotinamide adenine dinucleotide <=> 3-Carbamoyl-2-phenylpropionaldehyde + proton + Nicotinamide adenine dinucleotide - reduced  (cytosol)
   Genes: HMPREF9382_RS00425 or WP_002907143.1 or HMPREF9382_RS02235 or WP_002898647.1 or HMPREF9382_RS04895 or HMPREF9382_RS06765

30. Styrene-oxide isomerase (SOI)
   Styrene oxide <=> phenylacetaldehyde  (cytosol)
   Genes: DQM63_RS02350 or DQM63_RS02355

31. trans-3-Chloro-2-propene-1-ol:NAD+ oxidoreductase (TCLPOR)
   Nicotinamide adenine dinucleotide + trans-3-Chloro-2-propene-1-ol <=> proton + Nicotinamide adenine dinucleotide - reduced + trans-3-Chloroallyl aldehyde  (cytosol)
   Genes: HMPREF9382_RS06765 or WP_002898647.1 or HMPREF9382_RS02235 or HMPREF9382_RS04895 or HMPREF9382_RS00425 or WP_002907143.1

32. 6-thioinosine 5-monophosphate:NAD+ oxidoreductase (TIMNPOR)
   6-Thioinosine 5-monophosphate + Water + Nicotinamide adenine dinucleotide <=> 6-Thioxanthine 5-monophosphate + proton + Nicotinamide adenine dinucleotide - reduced  (cytosol)
   Genes: guaB

33. ATP:viomycin O-phosphotransferase (VMCNPT)
   ATP + Viomycin <=> ADP + proton + O-Phosphoviomycin  (cytosol)
   Genes: WP_002906944.1 or WP_002906169.1 or DQM63_RS01570 or HMPREF9382_RS10060

Genes: HMPREF9382_RS00425, WP_002907143.1, WP_002898647.1, HMPREF9382_RS02235, HMPREF9382_RS04895, HMPREF9382_RS06765, WP_002906543.1, HMPREF9382_RS07935, HMPREF9382_RS09485, HMPREF9382_RS08015, WP_032916260.1, HMPREF9382_RS06215, HMPREF9382_RS09400, HMPREF9382_RS05825, HMPREF9382_RS06220, HMPREF9382_RS05830, HMPREF9382_RS09405, HMPREF9382_RS09410, HMPREF9382_RS08655, HMPREF9382_RS08640, HMPREF9382_RS08650, HMPREF9382_RS08645, HMPREF9382_RS05575, purF, HMPREF9382_RS02425, HMPREF9382_RS04675, HMPREF9382_RS10995, pyrH, DQM63_RS02350, DQM63_RS02355, guaB, WP_002906944.1, WP_002906169.1, DQM63_RS01570, HMPREF9382_RS10060